A KEGG organism pathway
Organism: Niallia circulans (Prokaryotes > Bacteria > Bacilli > Niallia) (part 2 of 7)
Genes are placed on KEGG's reference pathway by orthology. The organism may not use every step.

[Reaction sequence 9]
1) L-Aspartate <=> 4-Phospho-L-aspartate. ATP + L-Aspartate <=> ADP + 4-Phospho-L-aspartate (R00480, EC 2.7.2.4). Catalysed by aspartate kinase: C2I06_03760, C2I06_11190, C2I06_22120.
2) 4-Phospho-L-aspartate <=> L-Aspartate 4-semialdehyde. L-Aspartate 4-semialdehyde + Orthophosphate + NADP+ <=> 4-Phospho-L-aspartate + NADPH + H+ (R02291, EC 1.2.1.11). Catalysed by aspartate-semialdehyde dehydrogenase: asd (C2I06_03755).
3) L-Aspartate 4-semialdehyde <=> (2S,4S)-4-Hydroxy-2,3,4,5-tetrahydrodipicolinate. L-Aspartate 4-semialdehyde + Pyruvate <=> (2S,4S)-4-Hydroxy-2,3,4,5-tetrahydrodipicolinate + H2O (R10147, EC 4.3.3.7). Catalysed by 4-hydroxy-tetrahydrodipicolinate synthase: dapA (C2I06_01580), C2I06_03765, C2I06_20480.
4) (2S,4S)-4-Hydroxy-2,3,4,5-tetrahydrodipicolinate <=> 2,3,4,5-Tetrahydrodipicolinate. 2,3,4,5-Tetrahydrodipicolinate + NAD+ + H2O <=> (2S,4S)-4-Hydroxy-2,3,4,5-tetrahydrodipicolinate + NADH + H+ (R04198, EC 1.17.1.8). Catalysed by 4-hydroxy-tetrahydrodipicolinate reductase: C2I06_08165. Alternatively: 2,3,4,5-Tetrahydrodipicolinate + NADP+ + H2O <=> (2S,4S)-4-Hydroxy-2,3,4,5-tetrahydrodipicolinate + NADPH + H+ (R04199, EC 1.17.1.8). Catalysed by 4-hydroxy-tetrahydrodipicolinate reductase: C2I06_08165.
5) 2,3,4,5-Tetrahydrodipicolinate <=> N-Acetyl-L-2-amino-6-oxopimelate. 2,3,4,5-Tetrahydrodipicolinate + Acetyl-CoA + H2O <=> N-Acetyl-L-2-amino-6-oxopimelate + CoA (R04364, EC 2.3.1.89). Catalysed by tetrahydrodipicolinate N-acetyltransferase: dapD (C2I06_02670).
6) N-Acetyl-L-2-amino-6-oxopimelate <=> N6-Acetyl-LL-2,6-diaminoheptanedioate. N6-Acetyl-LL-2,6-diaminoheptanedioate + 2-Oxoglutarate <=> N-Acetyl-L-2-amino-6-oxopimelate + L-Glutamate (R04467, EC 2.6.1.-). Catalysed by aminotransferase: C2I06_02595.
7) N6-Acetyl-LL-2,6-diaminoheptanedioate <=> LL-2,6-Diaminoheptanedioate. N6-Acetyl-LL-2,6-diaminoheptanedioate + H2O <=> Acetate + LL-2,6-Diaminoheptanedioate (R02733, EC 3.5.1.47). Catalysed by N-acetyldiaminopimelate deacetylase: C2I06_02675.
8) LL-2,6-Diaminoheptanedioate <=> meso-2,6-Diaminoheptanedioate (R02735, EC 5.1.1.7). Catalysed by diaminopimelate epimerase: C2I06_07535.
9) meso-2,6-Diaminoheptanedioate <=> L-Lysine. meso-2,6-Diaminoheptanedioate <=> L-Lysine + CO2 (R00451, EC 4.1.1.20). Catalysed by diaminopimelate decarboxylase: lysA (C2I06_08495).

[Reaction sequence 10 (genes listed for only part of it)]
1) L-Aspartate <=> 4-Phospho-L-aspartate. Reaction R00480 (C2I06_03760, C2I06_11190, C2I06_22120), as in step 1 of reaction sequence 9.
2) 4-Phospho-L-aspartate <=> L-Aspartate 4-semialdehyde. Reaction R02291 (asd), as in step 2 of reaction sequence 9.
3) L-Aspartate 4-semialdehyde <=> L-Homoserine. L-Homoserine + NAD+ <=> L-Aspartate 4-semialdehyde + NADH + H+ (R01773, EC 1.1.1.3). Catalysed by homoserine dehydrogenase: C2I06_12630, C2I06_16590. Alternatively: L-Homoserine + NADP+ <=> L-Aspartate 4-semialdehyde + NADPH + H+ (R01775, EC 1.1.1.3). Catalysed by homoserine dehydrogenase: C2I06_12630, C2I06_16590.
4) L-Homoserine <=> O-Succinyl-L-homoserine. Succinyl-CoA + L-Homoserine <=> CoA + O-Succinyl-L-homoserine (R01777, EC 2.3.1.46). Catalysed by homoserine O-succinyltransferase/O-acetyltransferase: C2I06_07870.
5) O-Succinyl-L-homoserine <=> L-Cystathionine. O-Succinyl-L-homoserine + L-Cysteine <=> L-Cystathionine + Succinate (R03260, EC 2.5.1.48). Catalysed by cystathionine gamma-synthase: C2I06_05815.
6) From the product of step 3: L-Homoserine <=> O-Phospho-L-homoserine. ATP + L-Homoserine <=> ADP + O-Phospho-L-homoserine (R01771, EC 2.7.1.39). Catalysed by homoserine kinase: C2I06_12620.
7) O-Phospho-L-homoserine <=> L-Cystathionine. Reaction R13363. No gene is listed for this step.
8) L-Cystathionine <=> L-Homocysteine. L-Cystathionine + H2O <=> L-Homocysteine + Ammonia + Pyruvate (R01286, EC 4.4.1.13). Catalysed by cysteine-S-conjugate beta-lyase: C2I06_05810; cysteine-S-conjugate beta-lyase: C2I06_14355.
9) L-Homocysteine <=> L-Methionine. 5-Methyltetrahydrofolate + L-Homocysteine <=> Tetrahydrofolate + L-Methionine (R00946, EC 2.1.1.13). Catalysed by 5-methyltetrahydrofolate--homocysteine methyltransferase: metH (C2I06_05800); methionine synthase / methylenetetrahydrofolate reductase (NADH): C2I06_05805. Alternatively: 5-Methyltetrahydropteroyltri-L-glutamate + L-Homocysteine <=> Tetrahydropteroyltri-L-glutamate + L-Methionine (R04405, EC 2.1.1.14). Catalysed by 5-methyltetrahydropteroyltriglutamate--homocysteine methyltransferase: metE (C2I06_04465).

[Reaction sequence 11]
1) D-Glyceraldehyde 3-phosphate + Pyruvate <=> 1-Deoxy-D-xylulose 5-phosphate. Pyruvate + D-Glyceraldehyde 3-phosphate <=> 1-Deoxy-D-xylulose 5-phosphate + CO2 (R05636, EC 2.2.1.7). Catalysed by 1-deoxy-D-xylulose-5-phosphate synthase: C2I06_09075.
2) 1-Deoxy-D-xylulose 5-phosphate <=> 2-C-Methyl-D-erythritol 4-phosphate. 2-C-Methyl-D-erythritol 4-phosphate + NADP+ <=> 1-Deoxy-D-xylulose 5-phosphate + NADPH + H+ (R05688, EC 1.1.1.267). Catalysed by 1-deoxy-D-xylulose-5-phosphate reductoisomerase: C2I06_03660.
3) 2-C-Methyl-D-erythritol 4-phosphate <=> 4-(Cytidine 5'-diphospho)-2-C-methyl-D-erythritol. 2-C-Methyl-D-erythritol 4-phosphate + CTP <=> 4-(Cytidine 5'-diphospho)-2-C-methyl-D-erythritol + Diphosphate (R05633, EC 2.7.7.60). Catalysed by 2-C-methyl-D-erythritol 4-phosphate cytidylyltransferase: C2I06_19305.
4) 4-(Cytidine 5'-diphospho)-2-C-methyl-D-erythritol <=> 2-Phospho-4-(cytidine 5'-diphospho)-2-C-methyl-D-erythritol. 4-(Cytidine 5'-diphospho)-2-C-methyl-D-erythritol + ATP <=> 2-Phospho-4-(cytidine 5'-diphospho)-2-C-methyl-D-erythritol + ADP (R05634, EC 2.7.1.148). Catalysed by 4-diphosphocytidyl-2-C-methyl-D-erythritol kinase: C2I06_19005.
5) 2-Phospho-4-(cytidine 5'-diphospho)-2-C-methyl-D-erythritol <=> 2-C-Methyl-D-erythritol 2,4-cyclodiphosphate. 2-Phospho-4-(cytidine 5'-diphospho)-2-C-methyl-D-erythritol <=> 2-C-Methyl-D-erythritol 2,4-cyclodiphosphate + CMP (R05637, EC 4.6.1.12). Catalysed by 2-C-methyl-D-erythritol 2,4-cyclodiphosphate synthase: C2I06_19310.
6) 2-C-Methyl-D-erythritol 2,4-cyclodiphosphate <=> 1-Hydroxy-2-methyl-2-butenyl 4-diphosphate. 2-C-Methyl-D-erythritol 2,4-cyclodiphosphate + 2 Reduced ferredoxin <=> 1-Hydroxy-2-methyl-2-butenyl 4-diphosphate + H2O + 2 Oxidized ferredoxin (R08689, EC 1.17.7.1). Catalysed by (E)-4-hydroxy-3-methylbut-2-enyl-diphosphate synthase: C2I06_09855. Alternatively: 1-Hydroxy-2-methyl-2-butenyl 4-diphosphate + H2O + Oxidized flavodoxin <=> 2-C-Methyl-D-erythritol 2,4-cyclodiphosphate + Reduced flavodoxin (R10859, EC 1.17.7.3). Catalysed by (E)-4-hydroxy-3-methylbut-2-enyl-diphosphate synthase: C2I06_09855.
7) 1-Hydroxy-2-methyl-2-butenyl 4-diphosphate <=> Isopentenyl diphosphate. 1-Hydroxy-2-methyl-2-butenyl 4-diphosphate + 2 Reduced ferredoxin + 2 H+ <=> Isopentenyl diphosphate + 2 Oxidized ferredoxin + H2O (R05884, EC 1.17.7.4). Catalysed by 4-hydroxy-3-methylbut-2-en-1-yl diphosphate reductase: C2I06_09895.
8) Isopentenyl diphosphate <=> Dimethylallyl diphosphate (R01123, EC 5.3.3.2). Catalysed by isopentenyl-diphosphate Delta-isomerase: fni (C2I06_23480).

[Reaction sequence 12]
1) L-Glutamyl-tRNA(Glu) <=> (S)-4-Amino-5-oxopentanoate. L-Glutamyl-tRNA(Glu) + NADPH + H+ <=> (S)-4-Amino-5-oxopentanoate + tRNA(Glu) + NADP+ (R04109, EC 1.2.1.70). Catalysed by glutamyl-tRNA reductase: C2I06_11035.
2) (S)-4-Amino-5-oxopentanoate <=> 5-Aminolevulinate. 5-Aminolevulinate <=> (S)-4-Amino-5-oxopentanoate (R02272, EC 5.4.3.8). Catalysed by glutamate-1-semialdehyde 2,1-aminomutase: hemL (C2I06_11010), C2I06_23205.
3) 5-Aminolevulinate <=> Porphobilinogen. 2 5-Aminolevulinate <=> Porphobilinogen + 2 H2O (R00036, EC 4.2.1.24). Catalysed by porphobilinogen synthase: C2I06_11015.
4) Porphobilinogen <=> Hydroxymethylbilane. 4 Porphobilinogen + H2O <=> Hydroxymethylbilane + 4 Ammonia (R00084, EC 2.5.1.61). Catalysed by hydroxymethylbilane synthase: C2I06_11025.
5) Hydroxymethylbilane <=> Uroporphyrinogen III. Hydroxymethylbilane <=> Uroporphyrinogen III + H2O (R03165, EC 4.2.1.75). Catalysed by uroporphyrinogen-III synthase: C2I06_11020; uroporphyrinogen III methyltransferase / synthase: cobA (C2I06_01475).
6) Uroporphyrinogen III <=> Coproporphyrinogen III. Uroporphyrinogen III <=> Coproporphyrinogen III + 4 CO2 (R03197, EC 4.1.1.37). Catalysed by uroporphyrinogen decarboxylase: C2I06_00160.
7) Coproporphyrinogen III <=> Coproporphyrin III. Coproporphyrinogen III + 3 Oxygen <=> Coproporphyrin III + 3 Hydrogen peroxide (R04178, EC 1.3.3.15). Catalysed by protoporphyrinogen/coproporphyrinogen III oxidase: C2I06_20590.
8) Coproporphyrin III <=> Fe-coproporphyrin III. Fe-coproporphyrin III + 2 H+ <=> Coproporphyrin III + Fe2+ (R11329, EC 4.99.1.9). Catalysed by protoporphyrin/coproporphyrin ferrochelatase: hemH (C2I06_00165).
9) Fe-coproporphyrin III <=> Heme. Fe-coproporphyrin III + 2 Hydrogen peroxide <=> Heme + 2 CO2 + 4 H2O (R11522, EC 1.3.98.5). Catalysed by hydrogen peroxide-dependent heme synthase: C2I06_17085.

[Reaction sequence 13]
1) ADP <=> dADP. dADP + Thioredoxin disulfide + H2O <=> Thioredoxin + ADP (R02017, EC 1.17.4.1). Catalysed by ribonucleoside-diphosphate reductase alpha chain: C2I06_09295, C2I06_22945; ribonucleoside-diphosphate reductase beta chain: nrdF (C2I06_22950).
2) dADP <=> dATP. ATP + dADP <=> ADP + dATP (R01137, EC 2.7.4.6). Catalysed by nucleoside-diphosphate kinase: C2I06_08255.
3) New starting compound: GDP <=> dGDP. dGDP + Thioredoxin disulfide + H2O <=> GDP + Thioredoxin (R02019, EC 1.17.4.1). Catalysed by ribonucleoside-diphosphate reductase alpha chain: C2I06_09295, C2I06_22945; ribonucleoside-diphosphate reductase beta chain: nrdF.
4) dGDP <=> dGTP. ATP + dGDP <=> ADP + dGTP (R01857, EC 2.7.4.6). Catalysed by nucleoside-diphosphate kinase: C2I06_08255.
5) New starting compound: CDP <=> dCDP. dCDP + Thioredoxin disulfide + H2O <=> Thioredoxin + CDP (R02024, EC 1.17.4.1). Catalysed by ribonucleoside-diphosphate reductase alpha chain: C2I06_09295, C2I06_22945; ribonucleoside-diphosphate reductase beta chain: nrdF.
6) dCDP <=> dCTP. ATP + dCDP <=> ADP + dCTP (R02326, EC 2.7.4.6). Catalysed by nucleoside-diphosphate kinase: C2I06_08255.
7) New starting compound: UDP <=> dUDP. dUDP + Thioredoxin disulfide + H2O <=> Thioredoxin + UDP (R02018, EC 1.17.4.1). Catalysed by ribonucleoside-diphosphate reductase alpha chain: C2I06_09295, C2I06_22945; ribonucleoside-diphosphate reductase beta chain: nrdF.
8) dUDP <=> dUTP. ATP + dUDP <=> ADP + dUTP (R02331, EC 2.7.4.6). Catalysed by nucleoside-diphosphate kinase: C2I06_08255.

[Reaction sequence 14]
1) L-Glutamyl-tRNA(Glu) <=> (S)-4-Amino-5-oxopentanoate. Reaction R04109 (C2I06_11035), as in step 1 of reaction sequence 12.
2) (S)-4-Amino-5-oxopentanoate <=> 5-Aminolevulinate. Reaction R02272 (hemL, C2I06_23205), as in step 2 of reaction sequence 12.
3) 5-Aminolevulinate <=> Porphobilinogen. Reaction R00036 (C2I06_11015), as in step 3 of reaction sequence 12.
4) Porphobilinogen <=> Hydroxymethylbilane. Reaction R00084 (C2I06_11025), as in step 4 of reaction sequence 12.
5) Hydroxymethylbilane <=> Uroporphyrinogen III. Reaction R03165 (C2I06_11020, cobA), as in step 5 of reaction sequence 12.
6) Uroporphyrinogen III <=> Precorrin 2. 2 S-Adenosyl-L-methionine + Uroporphyrinogen III <=> 2 S-Adenosyl-L-homocysteine + Precorrin 2 (R03194, EC 2.1.1.107). Catalysed by uroporphyrin-III C-methyltransferase: cobA (C2I06_20290); uroporphyrinogen III methyltransferase / synthase: cobA.
7) Precorrin 2 <=> Sirohydrochlorin. Precorrin 2 + NAD+ <=> Sirohydrochlorin + NADH + H+ (R03947, EC 1.3.1.76). Catalysed by precorrin-2 dehydrogenase: C2I06_20300.
8) Sirohydrochlorin <=> Siroheme. Siroheme + 2 H+ <=> Fe2+ + Sirohydrochlorin (R02864, EC 4.99.1.4). Catalysed by sirohydrochlorin ferrochelatase: C2I06_01480, C2I06_20295.

[Reaction sequence 15]
1) GTP <=> Formamidopyrimidine nucleoside triphosphate. Reaction R00428 (folE), as in step 1 of reaction sequence 2.
2) Formamidopyrimidine nucleoside triphosphate <=> 2,5-Diaminopyrimidine nucleoside triphosphate. Reaction R05046 (folE), as in step 2 of reaction sequence 2.
3) 2,5-Diaminopyrimidine nucleoside triphosphate <=> 2,5-Diamino-6-(5'-triphosphoryl-3',4'-trihydroxy-2'-oxopentyl)-amino-4-oxopyrimidine. Reaction R05048 (folE), as in step 3 of reaction sequence 2.
4) 2,5-Diamino-6-(5'-triphosphoryl-3',4'-trihydroxy-2'-oxopentyl)-amino-4-oxopyrimidine <=> 7,8-Dihydroneopterin 3'-triphosphate. Reaction R04639 (folE), as in step 4 of reaction sequence 2.
5) 7,8-Dihydroneopterin 3'-triphosphate <=> 6-Carboxy-5,6,7,8-tetrahydropterin. 7,8-Dihydroneopterin 3'-triphosphate + H2O <=> 6-Carboxy-5,6,7,8-tetrahydropterin + Acetaldehyde + Triphosphate (R09959, EC 4.1.2.50). Catalysed by 6-pyruvoyltetrahydropterin/6-carboxytetrahydropterin synthase: queD (C2I06_01865).
6) 6-Carboxy-5,6,7,8-tetrahydropterin <=> 7-Carboxy-7-carbaguanine. 6-Carboxy-5,6,7,8-tetrahydropterin <=> 7-Carboxy-7-carbaguanine + Ammonia (R10002, EC 4.3.99.3). Catalysed by 7-carboxy-7-deazaguanine synthase: queE (C2I06_01870).
7) 7-Carboxy-7-carbaguanine <=> 7-Cyano-7-carbaguanine. 2 ATP + Ammonia + 7-Carboxy-7-carbaguanine <=> 2 AMP + 2 Diphosphate + 7-Cyano-7-carbaguanine (R09978, EC 6.3.4.20). Catalysed by 7-cyano-7-deazaguanine synthase: queC (C2I06_01860).
8) 7-Cyano-7-carbaguanine <=> 7-Aminomethyl-7-carbaguanine. 7-Aminomethyl-7-carbaguanine + 2 NADP+ <=> 7-Cyano-7-carbaguanine + 2 NADPH + 2 H+ (R07605, EC 1.7.1.13). Catalysed by 7-cyano-7-deazaguanine reductase: C2I06_17775.

[Reaction sequence 16]
1) D-Fructose 6-phosphate <=> D-Glucosamine 6-phosphate. L-Glutamine + D-Fructose 6-phosphate <=> L-Glutamate + D-Glucosamine 6-phosphate (R00768, EC 2.6.1.16). Catalysed by glutamine---fructose-6-phosphate transaminase (isomerizing): glmS (C2I06_19790).
2) D-Glucosamine 6-phosphate <=> alpha-D-Glucosamine 1-phosphate. alpha-D-Glucosamine 1-phosphate <=> D-Glucosamine 6-phosphate (R02060, EC 5.4.2.10). Catalysed by phosphoglucosamine mutase: C2I06_19785.
3) alpha-D-Glucosamine 1-phosphate <=> N-Acetyl-alpha-D-glucosamine 1-phosphate. Acetyl-CoA + alpha-D-Glucosamine 1-phosphate <=> CoA + N-Acetyl-alpha-D-glucosamine 1-phosphate (R05332, EC 2.3.1.157). Catalysed by bifunctional UDP-N-acetylglucosamine pyrophosphorylase / glucosamine-1-phosphate N-acetyltransferase: glmU (C2I06_19025).
4) N-Acetyl-alpha-D-glucosamine 1-phosphate <=> UDP-N-acetyl-alpha-D-glucosamine. UTP + N-Acetyl-alpha-D-glucosamine 1-phosphate <=> Diphosphate + UDP-N-acetyl-alpha-D-glucosamine (R00416, EC 2.7.7.23). Catalysed by bifunctional UDP-N-acetylglucosamine pyrophosphorylase / glucosamine-1-phosphate N-acetyltransferase: glmU.
5) UDP-N-acetyl-alpha-D-glucosamine <=> UDP-N-acetyl-3-(1-carboxyvinyl)-D-glucosamine. Phosphoenolpyruvate + UDP-N-acetyl-alpha-D-glucosamine <=> UDP-N-acetyl-3-(1-carboxyvinyl)-D-glucosamine + Orthophosphate (R00660, EC 2.5.1.7). Catalysed by UDP-N-acetylglucosamine 1-carboxyvinyltransferase: murA (C2I06_06470), murA (C2I06_16705), C2I06_16895.
6) UDP-N-acetyl-3-(1-carboxyvinyl)-D-glucosamine <=> UDP-N-acetylmuramate. UDP-N-acetylmuramate + NAD+ <=> UDP-N-acetyl-3-(1-carboxyvinyl)-D-glucosamine + NADH + H+ (R03191, EC 1.3.1.98). Catalysed by UDP-N-acetylmuramate dehydrogenase: C2I06_20660. Alternatively: UDP-N-acetylmuramate + NADP+ <=> UDP-N-acetyl-3-(1-carboxyvinyl)-D-glucosamine + NADPH + H+ (R03192, EC 1.3.1.98). Catalysed by UDP-N-acetylmuramate dehydrogenase: C2I06_20660.

[Reaction sequence 17]
1) Chorismate <=> Anthranilate. Chorismate + Ammonia <=> Anthranilate + Pyruvate + H2O (R00985, EC 4.1.3.27). Catalysed by anthranilate synthase component I: C2I06_06870; anthranilate synthase component II: C2I06_06865. Alternatively: Chorismate + L-Glutamine <=> Anthranilate + Pyruvate + L-Glutamate (R00986, EC 4.1.3.27). Catalysed by anthranilate synthase component I: C2I06_06870; anthranilate synthase component II: C2I06_06865.
2) Anthranilate <=> N-(5-Phospho-D-ribosyl)anthranilate. N-(5-Phospho-D-ribosyl)anthranilate + Diphosphate <=> Anthranilate + 5-Phospho-alpha-D-ribose 1-diphosphate (R01073, EC 2.4.2.18). Catalysed by anthranilate phosphoribosyltransferase: trpD (C2I06_06860).
3) N-(5-Phospho-D-ribosyl)anthranilate <=> 1-(2-Carboxyphenylamino)-1-deoxy-D-ribulose 5-phosphate (R03509, EC 5.3.1.24). Catalysed by phosphoribosylanthranilate isomerase: C2I06_06850.
4) 1-(2-Carboxyphenylamino)-1-deoxy-D-ribulose 5-phosphate <=> Indoleglycerol phosphate. 1-(2-Carboxyphenylamino)-1-deoxy-D-ribulose 5-phosphate <=> Indoleglycerol phosphate + CO2 + H2O (R03508, EC 4.1.1.48). Catalysed by indole-3-glycerol phosphate synthase: C2I06_06855.
5) Indoleglycerol phosphate <=> L-Tryptophan. L-Serine + Indoleglycerol phosphate <=> L-Tryptophan + D-Glyceraldehyde 3-phosphate + H2O (R02722, EC 4.2.1.20). Catalysed by tryptophan synthase alpha chain: C2I06_06840; tryptophan synthase beta chain: trpB (C2I06_06845).

[Reaction sequence 18]
1) L-Methionine <=> S-Adenosyl-L-methionine. Orthophosphate + Diphosphate + S-Adenosyl-L-methionine <=> ATP + L-Methionine + H2O (R00177, EC 2.5.1.6). Catalysed by S-adenosylmethionine synthetase: C2I06_11945.
2) S-Adenosyl-L-methionine <=> S-Adenosyl-L-homocysteine (R10404, EC 2.1.1.-). Catalysed by putative AdoMet-dependent methyltransferase: C2I06_10470.
3) S-Adenosyl-L-homocysteine <=> S-Ribosyl-L-homocysteine. S-Adenosyl-L-homocysteine + H2O <=> S-Ribosyl-L-homocysteine + Adenine (R00194, EC 3.2.2.9). Catalysed by adenosylhomocysteine nucleosidase: C2I06_10465.
4) S-Ribosyl-L-homocysteine <=> L-Homocysteine. S-Ribosyl-L-homocysteine <=> (S)-4,5-Dihydroxypentane-2,3-dione + L-Homocysteine (R01291, EC 4.4.1.21). Catalysed by S-ribosylhomocysteine lyase: C2I06_11980.
5) L-Homocysteine <=> L-Cystathionine. O-Acetyl-L-serine + L-Homocysteine <=> L-Cystathionine + Acetate (R10305, EC 2.5.1.134). Catalysed by cystathionine beta-synthase (O-acetyl-L-serine): cysK (C2I06_10460).
6) L-Cystathionine <=> L-Cysteine. L-Cystathionine + H2O <=> L-Cysteine + Ammonia + 2-Oxobutanoate (R01001, EC 4.4.1.1). Catalysed by cystathionine gamma-lyase / homocysteine desulfhydrase: C2I06_10455.

[Reaction sequence 19]
1) L-Glutamate <=> N-Acetyl-L-glutamate. Acetyl-CoA + L-Glutamate <=> CoA + N-Acetyl-L-glutamate (R00259, EC 2.3.1.1). Catalysed by glutamate N-acetyltransferase / amino-acid N-acetyltransferase: C2I06_00495.
2) N-Acetyl-L-glutamate <=> N-Acetyl-L-glutamate 5-phosphate. ATP + N-Acetyl-L-glutamate <=> ADP + N-Acetyl-L-glutamate 5-phosphate (R02649, EC 2.7.2.8). Catalysed by acetylglutamate kinase: argB (C2I06_00500).
3) N-Acetyl-L-glutamate 5-phosphate <=> N-Acetyl-L-glutamate 5-semialdehyde. N-Acetyl-L-glutamate 5-semialdehyde + Orthophosphate + NADP+ <=> N-Acetyl-L-glutamate 5-phosphate + NADPH + H+ (R03443, EC 1.2.1.38). Catalysed by N-acetyl-gamma-glutamyl-phosphate reductase: C2I06_00490.
4) N-Acetyl-L-glutamate 5-semialdehyde <=> N-Acetylornithine. N-Acetylornithine + 2-Oxoglutarate <=> N-Acetyl-L-glutamate 5-semialdehyde + L-Glutamate (R02283, EC 2.6.1.11). Catalysed by acetylornithine/N-succinyldiaminopimelate aminotransferase: C2I06_00505.
5) N-Acetylornithine <=> L-Ornithine. N-Acetylornithine + L-Glutamate <=> L-Ornithine + N-Acetyl-L-glutamate (R02282, EC 2.3.1.35). Catalysed by glutamate N-acetyltransferase / amino-acid N-acetyltransferase: C2I06_00495.

[Reaction sequence 20]
1) IMP <=> Xanthosine 5'-phosphate. IMP + NAD+ + H2O <=> Xanthosine 5'-phosphate + NADH + H+ (R01130, EC 1.1.1.205). Catalysed by IMP dehydrogenase: C2I06_18765.
2) Xanthosine 5'-phosphate <=> GMP. ATP + Xanthosine 5'-phosphate + Ammonia <=> AMP + Diphosphate + GMP (R01230, EC 6.3.5.2). Catalysed by GMP synthase (glutamine-hydrolysing): C2I06_21590. Alternatively: ATP + Xanthosine 5'-phosphate + L-Glutamine + H2O <=> AMP + Diphosphate + GMP + L-Glutamate (R01231, EC 6.3.5.2). Catalysed by GMP synthase (glutamine-hydrolysing): C2I06_21590.
3) GMP <=> GDP. ATP + GMP <=> ADP + GDP (R00332, EC 2.7.4.8). Catalysed by guanylate kinase: C2I06_03140.
4) GDP <=> GTP. ATP + GDP <=> ADP + GTP (R00330, EC 2.7.4.6). Catalysed by nucleoside-diphosphate kinase: C2I06_08255.

[Reaction sequence 21]
1) UMP <=> UDP. ATP + UMP <=> ADP + UDP (R00158, EC 2.7.4.22). Catalysed by uridylate kinase: C2I06_03640.
2) UDP <=> UTP. ATP + UDP <=> ADP + UTP (R00156, EC 2.7.4.6). Catalysed by nucleoside-diphosphate kinase: C2I06_08255.
3) UTP <=> CTP. ATP + UTP + Ammonia <=> ADP + Orthophosphate + CTP (R00571, EC 6.3.4.2). Catalysed by CTP synthase: C2I06_16915. Alternatively: ATP + UTP + L-Glutamine + H2O <=> ADP + Orthophosphate + CTP + L-Glutamate (R00573, EC 6.3.4.2). Catalysed by CTP synthase: C2I06_16915.
4) CTP <=> CDP. ATP + CDP <=> ADP + CTP (R00570, EC 2.7.4.6). Catalysed by nucleoside-diphosphate kinase: C2I06_08255.

[Reaction sequence 22]
1) D-Glucuronate <=> D-Fructuronate (R01482, EC 5.3.1.12). Catalysed by glucuronate isomerase: C2I06_17625, C2I06_21545.
2) D-Fructuronate <=> D-Mannonate. D-Mannonate + NAD+ <=> D-Fructuronate + NADH + H+ (R02454, EC 1.1.1.57). Catalysed by fructuronate reductase: C2I06_21550.
3) D-Mannonate <=> 2-Dehydro-3-deoxy-D-gluconate. D-Mannonate <=> 2-Dehydro-3-deoxy-D-gluconate + H2O (R05606, EC 4.2.1.8). Catalysed by mannonate dehydratase: uxuA (C2I06_21535), uxuA (C2I06_24325); mannonate dehydratase: C2I06_08725, C2I06_14695.
4) 2-Dehydro-3-deoxy-D-gluconate <=> 2-Dehydro-3-deoxy-6-phospho-D-gluconate. ATP + 2-Dehydro-3-deoxy-D-gluconate <=> ADP + 2-Dehydro-3-deoxy-6-phospho-D-gluconate (R01541, EC 2.7.1.45). Catalysed by 2-dehydro-3-deoxygluconokinase: C2I06_12705, C2I06_15630, C2I06_17405.
5) 2-Dehydro-3-deoxy-6-phospho-D-gluconate <=> Pyruvate + D-Glyceraldehyde 3-phosphate. 2-Dehydro-3-deoxy-6-phospho-D-gluconate <=> D-Glyceraldehyde 3-phosphate + Pyruvate (R05605, EC 4.1.2.14). Catalysed by 2-dehydro-3-deoxyphosphogluconate aldolase / (4S)-4-hydroxy-2-oxoglutarate aldolase: C2I06_01585, C2I06_12710, C2I06_15380, C2I06_15625.

[Reaction sequence 23]
1) L-Aspartate <=> Iminoaspartate. L-Aspartate + Oxygen <=> Iminoaspartate + Hydrogen peroxide (R00481, EC 1.4.3.16). Catalysed by L-aspartate oxidase: C2I06_05280.
2) Iminoaspartate <=> Quinolinate. Quinolinate + 2 H2O + Orthophosphate <=> Iminoaspartate + Glycerone phosphate (R04292, EC 2.5.1.72). Catalysed by quinolinate synthase: C2I06_05290.
3) Quinolinate <=> Nicotinate D-ribonucleotide. Nicotinate D-ribonucleotide + Diphosphate + CO2 <=> Quinolinate + 5-Phospho-alpha-D-ribose 1-diphosphate (R03348, EC 2.4.2.19). Catalysed by nicotinate-nucleotide pyrophosphorylase (carboxylating): C2I06_05285.
4) Nicotinate D-ribonucleotide <=> Deamino-NAD+. ATP + Nicotinate D-ribonucleotide <=> Diphosphate + Deamino-NAD+ (R03005, EC 2.7.7.18). Catalysed by nicotinate-nucleotide adenylyltransferase: nadD (C2I06_02000), C2I06_10160.
5) Deamino-NAD+ <=> NAD+. ATP + Deamino-NAD+ + Ammonia <=> AMP + Diphosphate + NAD+ (R00189, EC 6.3.1.5). Catalysed by NAD+ synthase: C2I06_05885.

[Reaction sequence 24]
1) Pantothenate <=> D-4'-Phosphopantothenate. ATP + Pantothenate <=> ADP + D-4'-Phosphopantothenate (R03018, EC 2.7.1.33). Catalysed by type III pantothenate kinase: C2I06_19140.
2) D-4'-Phosphopantothenate <=> (R)-4'-Phosphopantothenoyl-L-cysteine. CTP + D-4'-Phosphopantothenate + L-Cysteine <=> CMP + Diphosphate + (R)-4'-Phosphopantothenoyl-L-cysteine (R04231, EC 6.3.2.5). Catalysed by phosphopantothenoylcysteine decarboxylase / phosphopantothenate---cysteine ligase: coaBC (C2I06_03150).
3) (R)-4'-Phosphopantothenoyl-L-cysteine <=> Pantetheine 4'-phosphate. (R)-4'-Phosphopantothenoyl-L-cysteine <=> Pantetheine 4'-phosphate + CO2 (R03269, EC 4.1.1.36). Catalysed by phosphopantothenoylcysteine decarboxylase / phosphopantothenate---cysteine ligase: coaBC.
4) Pantetheine 4'-phosphate <=> Dephospho-CoA. ATP + Pantetheine 4'-phosphate <=> Diphosphate + Dephospho-CoA (R03035, EC 2.7.7.3). Catalysed by pantetheine-phosphate adenylyltransferase: C2I06_02860.
5) Dephospho-CoA <=> CoA. ATP + Dephospho-CoA <=> ADP + CoA (R00130, EC 2.7.1.24). Catalysed by dephospho-CoA kinase: C2I06_11375.

[Reaction sequence 25]
1) GTP <=> (8S)-3',8-Cyclo-7,8-dihydroguanosine 5'-triphosphate. GTP + S-Adenosyl-L-methionine + Reduced acceptor <=> (8S)-3',8-Cyclo-7,8-dihydroguanosine 5'-triphosphate + 5'-Deoxyadenosine + L-Methionine + Acceptor (R09394, EC 4.1.99.22). Catalysed by GTP 3',8-cyclase: moaA (C2I06_00455), moaA (C2I06_18260).
2) (8S)-3',8-Cyclo-7,8-dihydroguanosine 5'-triphosphate <=> Precursor Z. (8S)-3',8-Cyclo-7,8-dihydroguanosine 5'-triphosphate + H2O <=> Precursor Z + Diphosphate (R11372, EC 4.6.1.17). Catalysed by cyclic pyranopterin monophosphate synthase: moaC (C2I06_18300), moaC (C2I06_21165).
3) Precursor Z <=> Molybdopterin. Precursor Z + 2 Thiocarboxy-[sulfur-carrier protein] <=> Molybdopterin + 2 Sulfur-carrier protein (R09395, EC 2.8.1.12). Catalysed by molybdopterin synthase catalytic subunit: C2I06_17135, C2I06_18245.
4) Molybdopterin <=> Adenylated molybdopterin. ATP + Molybdopterin <=> Diphosphate + Adenylated molybdopterin (R09726, EC 2.7.7.75). Catalysed by molybdopterin adenylyltransferase: C2I06_11605.
5) Adenylated molybdopterin <=> Molybdoenzyme molybdenum cofactor. Adenylated molybdopterin + Molybdate <=> Molybdoenzyme molybdenum cofactor + AMP + H2O (R09735, EC 2.10.1.1). Catalysed by molybdopterin molybdotransferase: C2I06_00460, C2I06_18250.

[Reaction sequence 26]
1) IMP <=> N6-(1,2-Dicarboxyethyl)-AMP. GTP + IMP + L-Aspartate <=> GDP + Orthophosphate + N6-(1,2-Dicarboxyethyl)-AMP (R01135, EC 6.3.4.4). Catalysed by adenylosuccinate synthase: C2I06_18565.
2) N6-(1,2-Dicarboxyethyl)-AMP <=> AMP. N6-(1,2-Dicarboxyethyl)-AMP <=> Fumarate + AMP (R01083, EC 4.3.2.2). Catalysed by adenylosuccinate lyase: C2I06_21710.
3) AMP <=> ADP. ATP + AMP <=> 2 ADP (R00127, EC 2.7.4.3). Catalysed by adenylate kinase: C2I06_19535.
4) ADP <=> ATP. ATP + NDP <=> ADP + Nucleoside triphosphate (R00331, EC 2.7.4.6). Catalysed by nucleoside-diphosphate kinase: C2I06_08255.

[Reaction sequence 27]
1) L-Arginine <=> Agmatine. L-Arginine <=> Agmatine + CO2 (R00566, EC 4.1.1.19). Catalysed by arginine decarboxylase: C2I06_02745.
2) Agmatine <=> Putrescine. Agmatine + H2O <=> Putrescine + Urea (R01157, EC 3.5.3.11). Catalysed by agmatinase: speB (C2I06_17005).
3) New starting compound: S-Adenosyl-L-methionine <=> S-Adenosylmethioninamine. S-Adenosyl-L-methionine + H+ <=> S-Adenosylmethioninamine + CO2 (R00178, EC 4.1.1.50). Catalysed by S-adenosylmethionine decarboxylase: speD (C2I06_06295).
4) S-Adenosylmethioninamine + Putrescine <=> Spermidine. S-Adenosylmethioninamine + Putrescine <=> 5'-Methylthioadenosine + Spermidine (R01920, EC 2.5.1.16). Catalysed by spermidine synthase: C2I06_17010.

[Reaction sequence 28]
1) Tetrahydrofolate <=> 5,10-Methylenetetrahydrofolate. 5,10-Methylenetetrahydrofolate + Glycine + H2O <=> Tetrahydrofolate + L-Serine (R00945, EC 2.1.2.1). Catalysed by glycine hydroxymethyltransferase: C2I06_16775.
2) 5,10-Methylenetetrahydrofolate <=> 5,10-Methenyltetrahydrofolate. 5,10-Methylenetetrahydrofolate + NADP+ <=> 5,10-Methenyltetrahydrofolate + NADPH (R01220, EC 1.5.1.5). Catalysed by methylenetetrahydrofolate dehydrogenase (NADP+) / methenyltetrahydrofolate cyclohydrolase: C2I06_07490.
3) 5,10-Methenyltetrahydrofolate <=> 10-Formyltetrahydrofolate. 5,10-Methenyltetrahydrofolate + H2O <=> 10-Formyltetrahydrofolate + H+ (R01655, EC 3.5.4.9). Catalysed by methylenetetrahydrofolate dehydrogenase (NADP+) / methenyltetrahydrofolate cyclohydrolase: C2I06_07490.
4) 10-Formyltetrahydrofolate <=> Tetrahydrofolate. Tetrahydrofolate + Formate + ATP <=> ADP + Orthophosphate + 10-Formyltetrahydrofolate (R00943, EC 6.3.4.3). Catalysed by formate--tetrahydrofolate ligase: C2I06_07865.

[Reaction sequence 29]
1) D-Ribulose 5-phosphate + Formaldehyde <=> D-arabino-Hex-3-ulose 6-phosphate (R05338, EC 4.1.2.43). Catalysed by 3-hexulose-6-phosphate synthase: hxlA (C2I06_12975), C2I06_17420.
2) D-arabino-Hex-3-ulose 6-phosphate <=> D-Fructose 6-phosphate (R05339, EC 5.3.1.27). Catalysed by 6-phospho-3-hexuloisomerase: hxlB (C2I06_12980), hxlB (C2I06_17425).
3) D-Fructose 6-phosphate <=> D-Fructose 1,6-bisphosphate. Reaction R00756 (pfkA, C2I06_13650, C2I06_13700), as in step 3 of reaction sequence 7.
4) D-Fructose 1,6-bisphosphate <=> D-Glyceraldehyde 3-phosphate. Reaction R01068 (C2I06_01545, C2I06_14510, C2I06_14515, C2I06_14940, fba), as in step 4 of reaction sequence 7.

[Reaction sequence 30]
1) Sulfate <=> Adenylyl sulfate. ATP + Sulfate <=> Diphosphate + Adenylyl sulfate (R00529, EC 2.7.7.4). Catalysed by sulfate adenylyltransferase: sat (C2I06_20280).
2) Adenylyl sulfate <=> 3'-Phosphoadenylyl sulfate. ATP + Adenylyl sulfate <=> ADP + 3'-Phosphoadenylyl sulfate (R00509, EC 2.7.1.25). Catalysed by adenylylsulfate kinase: cysC (C2I06_20285).
3) 3'-Phosphoadenylyl sulfate <=> Sulfite. Thioredoxin + 3'-Phosphoadenylyl sulfate <=> Thioredoxin disulfide + Sulfite + Adenosine 3',5'-bisphosphate (R02021, EC 1.8.4.8). Catalysed by phosphoadenosine phosphosulfate reductase: C2I06_20270.
4) Sulfite <=> Hydrogen sulfide. Hydrogen sulfide + 3 NADP+ + 3 H2O <=> Sulfite + 3 NADPH + 3 H+ (R00858, EC 1.8.1.2). Catalysed by sulfite reductase (NADPH) flavoprotein alpha-component: C2I06_20250; sulfite reductase (NADPH) hemoprotein beta-component: C2I06_20245.

[Reaction sequence 31]
1) Glycine + Lipoylprotein <=> [Protein]-S8-aminomethyldihydrolipoyllysine + CO2 (R03425, EC 1.4.4.2). Catalysed by glycine cleavage system P protein (glycine dehydrogenase) subunit 1: C2I06_09315; glycine cleavage system P protein (glycine dehydrogenase) subunit 2: C2I06_09310.
2) [Protein]-S8-aminomethyldihydrolipoyllysine + Tetrahydrofolate <=> Dihydrolipoylprotein + 5,10-Methylenetetrahydrofolate + Ammonia (R04125, EC 2.1.2.10). Catalysed by glycine cleavage system T protein (aminomethyltransferase): gcvT (C2I06_09320).
3) Dihydrolipoylprotein <=> Lipoylprotein. Dihydrolipoylprotein + NAD+ <=> Lipoylprotein + NADH + H+ (R03815, EC 1.8.1.4). Catalysed by dihydrolipoyl dehydrogenase: lpdA.
4) From the substrate of step 2: Glycine + Tetrahydrofolate <=> Ammonia + 5,10-Methylenetetrahydrofolate. Glycine + Tetrahydrofolate + NAD+ <=> 5,10-Methylenetetrahydrofolate + Ammonia + CO2 + NADH + H+ (R01221, EC 1.4.1.27). Catalysed by glycine cleavage system P protein (glycine dehydrogenase) subunit 1: C2I06_09315; glycine cleavage system P protein (glycine dehydrogenase) subunit 2: C2I06_09310; dihydrolipoyl dehydrogenase: lpdA; glycine cleavage system T protein (aminomethyltransferase): gcvT; glycine cleavage system H protein: gcvH (C2I06_12800).

[Reaction sequence 32]
1) D-Galactose <=> alpha-D-Galactose (R10619, EC 5.1.3.3). Catalysed by aldose 1-epimerase: C2I06_02110.
2) alpha-D-Galactose <=> alpha-D-Galactose 1-phosphate. ATP + alpha-D-Galactose <=> ADP + alpha-D-Galactose 1-phosphate (R01092, EC 2.7.1.6). Catalysed by galactokinase: C2I06_00895.
3) alpha-D-Galactose 1-phosphate + UDP-glucose <=> UDP-alpha-D-galactose + D-Glucose 1-phosphate. UDP-glucose + alpha-D-Galactose 1-phosphate <=> D-Glucose 1-phosphate + UDP-alpha-D-galactose (R00955, EC 2.7.7.12). Catalysed by UDPglucose--hexose-1-phosphate uridylyltransferase: galT (C2I06_00905).

The pathway described above: Metabolic pathways - Niallia circulans
KEGG pathway bcir01100
